The Consensus Genome-Scale Metabolic Model of Yeast (hongzhonglu/digital_cell_course): Transport [c, e] (part 1 of 2)
Organism: Saccharomyces cerevisiae S288C
212 reactions and 95 genes.

1. ATPase, cytosolic, EC 3.6.1.5, 3.6.3.6
   ATP [cytoplasm] + H2O [cytoplasm] -> ADP [cytoplasm] + H+ [extracellular] + phosphate [cytoplasm]
   Genes: (PMP1 [YCR024C-A] and PMP2 [YEL017C-A] and PMA1 [YGL008C]) or (PMP1 [YCR024C-A] and PMP2 [YEL017C-A] and PMA2 [YPL036W]) or YND1 [YER005W]
   Evidence: PMID 10409709

2. (R,R)-butanediol transport
   (R,R)-2,3-butanediol [cytoplasm] <-> (R,R)-2,3-butanediol [extracellular]
   Evidence: PMID 10938079

3. 2-methylbutyl transport
   2-methylbutyl acetate [cytoplasm] -> 2-methylbutyl acetate [extracellular]
   Evidence: PMID 10653746

4. 5-formyltetrahydrofolic acid transport
   5-formyltetrahydrofolic acid [extracellular] <-> 5-formyltetrahydrofolic acid [cytoplasm]
   Evidence: PMID 8573145

5. acetic ester transport
   ethyl acetate [cytoplasm] -> ethyl acetate [extracellular]
   Evidence: PMID 10653746

6. adenine transport
   adenine [extracellular] + H+ [extracellular] -> adenine [cytoplasm] + H+ [cytoplasm]
   Genes: FCY2 [YER056C] or FCY21 [YER060W] or FCY22 [YER060W-A]

7. ammonia transport
   ammonium [extracellular] <-> ammonium [cytoplasm]
   Genes: ATO3 [YDR384C] or MEP1 [YGR121C] or MEP2 [YNL142W] or MEP3 [YPR138C]
   Evidence: PMID 12966084

8. cytosine transport
   cytosine [extracellular] + H+ [extracellular] -> cytosine [cytoplasm] + H+ [cytoplasm]
   Genes: FCY2 [YER056C] or FCY21 [YER060W] or FCY22 [YER060W-A] or TPN1 [YGL186C]

9. D-fructose transport
   D-fructose [extracellular] -> D-fructose [cytoplasm]
   Genes: HXT15 [YDL245C] or HXT7 [YDR342C] or HXT6 [YDR343C] or HXT3 [YDR345C] or HXT13 [YEL069C] or HXT10 [YFL011W] or HXT4 [YHR092C] or HXT1 [YHR094C] or HXT5 [YHR096C] or HXT8 [YJL214W] or HXT9 [YJL219W] or HXT16 [YJR158W] or HXT2 [YMR011W] or HXT17 [YNR072W] or HXT11 [YOL156W]
   Note: equation curated (Issue #332)

10. D-mannose transport
   D-mannose [extracellular] + H+ [extracellular] -> D-mannose [cytoplasm] + H+ [cytoplasm]
   Genes: HXT15 [YDL245C] or HXT7 [YDR342C] or HXT1 [YHR094C] or HXT6 [YDR343C] or HXT3 [YDR345C] or HXT13 [YEL069C] or HXT10 [YFL011W] or HXT5 [YHR096C] or HXT8 [YJL214W] or HXT9 [YJL219W] or HXT16 [YJR158W] or HXT17 [YNR072W] or HXT11 [YOL156W]

11. ethanolamine transport
   ethanolamine [extracellular] <-> ethanolamine [cytoplasm]
   Genes: HNM1 [YGL077C]
   Evidence: PMID 15201274

12. folic acid transport
   folate [extracellular] <-> folate [cytoplasm]
   Evidence: PMID 15215118

13. glucose transport
   D-glucose [extracellular] -> D-glucose [cytoplasm]
   Genes: HXT15 [YDL245C] or MPH2 [YDL247W] or HXT7 [YDR342C] or HXT6 [YDR343C] or HXT3 [YDR345C] or STL1 [YDR536W] or HXT13 [YEL069C] or HXT10 [YFL011W] or HXT4 [YHR092C] or HXT1 [YHR094C] or HXT5 [YHR096C] or HXT8 [YJL214W] or HXT9 [YJL219W] or HXT16 [YJR158W] or MPH3 [YJR160C] or GAL2 [YLR081W] or HXT2 [YMR011W] or HXT17 [YNR072W] or HXT11 [YOL156W] or CIN10 [YDR387C]
   Evidence: PMID 10618490

14. glycerol transport
   glycerol [extracellular] + H+ [extracellular] -> glycerol [cytoplasm] + H+ [cytoplasm]
   Genes: STL1 [YDR536W] or GUP1 [YGL084C] or GUP2 [YPL189W]
   Evidence: PMID 15703210, 21623372

15. glycine transport
   H+ [extracellular] + L-glycine [extracellular] <-> H+ [cytoplasm] + L-glycine [cytoplasm]
   Genes: AGP1 [YCL025C] or GAP1 [YKR039W] or TAT2 [YOL020W] or PUT4 [YOR348C] or DIP5 [YPL265W]
   Evidence: PMID 9573211

16. guanine transport
   guanine [extracellular] + H+ [extracellular] <-> guanine [cytoplasm] + H+ [cytoplasm]
   Genes: FCY2 [YER056C] or FCY21 [YER060W] or FCY22 [YER060W-A]

17. inositol transport
   H+ [extracellular] + myo-inositol [extracellular] -> H+ [cytoplasm] + myo-inositol [cytoplasm]
   Genes: ITR1 [YDR497C] or ITR2 [YOL103W]

18. iron (II) transport
   iron(2+) [extracellular] -> iron(2+) [cytoplasm]
   Genes: FET4 [YMR319C] or FET3 [YMR058W]
   Evidence: PMID 9115232

19. isoamyl acetate transport
   isoamyl acetate [cytoplasm] -> isoamyl acetate [extracellular]
   Evidence: PMID 10653746

20. isobutyl acetate transport
   isobutyl acetate [cytoplasm] -> isobutyl acetate [extracellular]
   Evidence: PMID 10653746

21. L-alanine transport
   H+ [extracellular] + L-alanine [extracellular] <-> H+ [cytoplasm] + L-alanine [cytoplasm]
   Genes: AGP1 [YCL025C] or GAP1 [YKR039W] or PUT4 [YOR348C] or DIP5 [YPL265W]
   Evidence: PMID 7495881, 9489675

22. L-arganine transport
   H+ [extracellular] + L-arginine [extracellular] <-> H+ [cytoplasm] + L-arginine [cytoplasm]
   Genes: CAN1 [YEL063C] or GAP1 [YKR039W] or ALP1 [YNL270C]

23. L-asparagine transport
   H+ [extracellular] + L-asparagine [extracellular] <-> H+ [cytoplasm] + L-asparagine [cytoplasm]
   Genes: AGP1 [YCL025C] or GNP1 [YDR508C] or GAP1 [YKR039W] or DIP5 [YPL265W]
   Evidence: PMID 8660458

24. L-aspartate transport
   H+ [extracellular] + L-aspartate [extracellular] <-> H+ [cytoplasm] + L-aspartate [cytoplasm]
   Genes: AGP3 [YFL055W] or GAP1 [YKR039W] or DIP5 [YPL265W]

25. L-cystine transport
   H+ [extracellular] + L-cysteine [extracellular] <-> H+ [cytoplasm] + L-cysteine [cytoplasm]
   Genes: BAP2 [YBR068C] or TAT1 [YBR069C] or AGP1 [YCL025C] or BAP3 [YDR046C] or GNP1 [YDR508C] or GAP1 [YKR039W] or TAT2 [YOL020W]
   Evidence: PMID 9573211

26. L-glutamate transport
   H+ [extracellular] + L-glutamate [extracellular] <-> H+ [cytoplasm] + L-glutamate [cytoplasm]
   Genes: AGP1 [YCL025C] or AGP3 [YFL055W] or GAP1 [YKR039W] or DIP5 [YPL265W]

27. L-glutamine transport
   H+ [extracellular] + L-glutamine [extracellular] <-> H+ [cytoplasm] + L-glutamine [cytoplasm]
   Genes: AGP1 [YCL025C] or GNP1 [YDR508C] or GAP1 [YKR039W] or DIP5 [YPL265W]

28. L-histidine transport
   H+ [extracellular] + L-histidine [extracellular] <-> H+ [cytoplasm] + L-histidine [cytoplasm]
   Genes: TAT1 [YBR069C] or HIP1 [YGR191W] or GAP1 [YKR039W]

29. L-isoleucine transport
   H+ [extracellular] + L-isoleucine [extracellular] <-> H+ [cytoplasm] + L-isoleucine [cytoplasm]
   Genes: BAP2 [YBR068C] or TAT1 [YBR069C] or AGP1 [YCL025C] or BAP3 [YDR046C] or GAP1 [YKR039W]

30. L-leucine transport
   H+ [extracellular] + L-leucine [extracellular] <-> H+ [cytoplasm] + L-leucine [cytoplasm]
   Genes: BAP2 [YBR068C] or TAT1 [YBR069C] or AGP1 [YCL025C] or BAP3 [YDR046C] or GNP1 [YDR508C] or GAP1 [YKR039W]

31. L-methionine transport
   H+ [extracellular] + L-methionine [extracellular] <-> H+ [cytoplasm] + L-methionine [cytoplasm]
   Genes: BAP2 [YBR068C] or AGP1 [YCL025C] or BAP3 [YDR046C] or GNP1 [YDR508C] or MUP1 [YGR055W] or MUP3 [YHL036W] or GAP1 [YKR039W]

32. L-phenylalanine transport
   H+ [extracellular] + L-phenylalanine [extracellular] <-> H+ [cytoplasm] + L-phenylalanine [cytoplasm]
   Genes: BAP2 [YBR068C] or AGP1 [YCL025C] or BAP3 [YDR046C] or GAP1 [YKR039W] or TAT2 [YOL020W]

33. L-serine transport
   H+ [extracellular] + L-serine [extracellular] <-> H+ [cytoplasm] + L-serine [cytoplasm]
   Genes: AGP1 [YCL025C] or GNP1 [YDR508C] or AGP3 [YFL055W] or GAP1 [YKR039W] or DIP5 [YPL265W] or TMS1 [YDR105C]

34. L-threonine transport
   H+ [extracellular] + L-threonine [extracellular] <-> H+ [cytoplasm] + L-threonine [cytoplasm]
   Genes: AGP1 [YCL025C] or GNP1 [YDR508C] or GAP1 [YKR039W]
   Evidence: PMID 9489675

35. L-tryptophan transport
   H+ [extracellular] + L-tryptophan [extracellular] <-> H+ [cytoplasm] + L-tryptophan [cytoplasm]
   Genes: BAP2 [YBR068C] or TAT1 [YBR069C] or BAP3 [YDR046C] or GAP1 [YKR039W] or TAT2 [YOL020W]
   Evidence: PMID 9573211

36. L-tyrosine transport
   H+ [extracellular] + L-tyrosine [extracellular] <-> H+ [cytoplasm] + L-tyrosine [cytoplasm]
   Genes: BAP2 [YBR068C] or TAT1 [YBR069C] or AGP1 [YCL025C] or BAP3 [YDR046C] or GAP1 [YKR039W] or TAT2 [YOL020W]

37. L-valine transport
   H+ [extracellular] + L-valine [extracellular] <-> H+ [cytoplasm] + L-valine [cytoplasm]
   Genes: BAP2 [YBR068C] or TAT1 [YBR069C] or AGP1 [YCL025C] or BAP3 [YDR046C] or GAP1 [YKR039W]

38. nicotinate transport
   nicotinate [extracellular] <-> nicotinate [cytoplasm]
   Genes: TNA1 [YGR260W]
   Evidence: PMID 10869563

39. phenethyl acetate transport
   phenethyl acetate [cytoplasm] -> phenethyl acetate [extracellular]
   Evidence: PMID 10653746

40. phosphate transport
   H+ [extracellular] + phosphate [extracellular] <-> H+ [cytoplasm] + phosphate [cytoplasm]
   Genes: PHO89 [YBR296C] or PHO87 [YCR037C] or PHO90 [YJL198W] or PHO84 [YML123C] or PHO91 [YNR013C]

41. potassium transport
   H+ [extracellular] + potassium [extracellular] <-> H+ [cytoplasm] + potassium [cytoplasm]
   Genes: NHX1 [YDR456W] or TRK1 [YJL129C]
   Evidence: PMID 3043197

42. putrescine transport
   H+ [cytoplasm] + putrescine [extracellular] <-> H+ [extracellular] + putrescine [cytoplasm]
   Genes: TPO1 [YLL028W] or TPO4 [YOR273C]
   Evidence: PMID 9920864

43. pyridoxine symport
   H+ [extracellular] + pyridoxine [extracellular] <-> H+ [cytoplasm] + pyridoxine [cytoplasm]
   Genes: TPN1 [YGL186C]
   Evidence: PMID 12649274

44. sodium proton antiporter
   H+ [extracellular] + sodium [cytoplasm] <-> H+ [cytoplasm] + sodium [extracellular]
   Genes: NHX1 [YDR456W] or NHA1 [YLR138W]

45. spermidine transport
   H+ [cytoplasm] + spermidine [extracellular] <-> H+ [extracellular] + spermidine [cytoplasm]
   Genes: AGP2 [YBR132C] or DUR3 [YHL016C] or GAP1 [YKR039W] or TPO1 [YLL028W] or TPO4 [YOR273C] or SAM3 [YPL274W]
   Evidence: PMID 17218313, 9920864

46. spermine transport
   H+ [cytoplasm] + spermine [extracellular] <-> H+ [extracellular] + spermine [cytoplasm]
   Genes: TPO2 [YGR138C] or TPO1 [YLL028W] or TPO4 [YOR273C] or TPO3 [YPR156C]
   Evidence: PMID 9920864

47. sulfate uniport
   sulphate [extracellular] -> sulphate [cytoplasm]
   Genes: SUL1 [YBR294W] or SUL2 [YLR092W]

48. taurine transport
   taurine [cytoplasm] <-> taurine [extracellular]
   Evidence: PMID 8293962

49. thiamine transport
   H+ [extracellular] + thiamine [extracellular] -> H+ [cytoplasm] + thiamine [cytoplasm]
   Genes: THI7 [YLR237W] or NRT1 [YOR071C] or THI72 [YOR192C]
   Note: MetaNetX ID curated (PR #220)

50. water diffusion
   H2O [extracellular] <-> H2O [cytoplasm]
   Genes: AQY2 [YLL052C] or AQY1 [YPR192W]
   Evidence: PMID 9765289

51. 2-isopropylmalate transport
   2-isopropylmalate [cytoplasm] <-> 2-isopropylmalate [extracellular]

52. 2-methyl-1-butanol transport
   2-methylbutanol [cytoplasm] <-> 2-methylbutanol [extracellular]

53. 2-methylbutanal transport
   2-methylbutanal [cytoplasm] <-> 2-methylbutanal [extracellular]

54. 2-methylpropanal transport
   isobutyraldehyde [cytoplasm] <-> isobutyraldehyde [extracellular]

55. 2-phenylethanol transport
   2-phenylethanol [extracellular] <-> 2-phenylethanol [cytoplasm]

56. 3-methyl-oxopentanoate trasport
   (S)-3-methyl-2-oxopentanoate [extracellular] <-> (S)-3-methyl-2-oxopentanoate [cytoplasm]

57. 3-methylbutanal transport
   3-methylbutanal [cytoplasm] <-> 3-methylbutanal [extracellular]
   Note: MetaNetX ID curated (PR #220)

58. 4-aminobenzoate transport
   4-aminobenzoate [cytoplasm] <-> 4-aminobenzoate [extracellular]

59. 7,8-diaminononanoate transport
   7,8-diaminononanoate [extracellular] <-> 7,8-diaminononanoate [cytoplasm]

60. acetaldehyde transport
   acetaldehyde [extracellular] <-> acetaldehyde [cytoplasm]

61. citrate transport
   citrate [extracellular] <-> citrate [cytoplasm]

62. CO2 transport
   CO2 [cytoplasm] <-> CO2 [extracellular]

63. D-glucosamine 6-phosphate uniport
   alpha-D-glucosamine 6-phosphate [extracellular] <-> alpha-D-glucosamine 6-phosphate [cytoplasm]

64. deoxyadenosine transport
   2'-deoxyadenosine [extracellular] -> 2'-deoxyadenosine [cytoplasm]

65. deoxycytidine transport
   deoxycytidine [extracellular] -> deoxycytidine [cytoplasm]

66. deoxyguanosine transport
   2'-deoxyguanosine [extracellular] -> 2'-deoxyguanosine [cytoplasm]

67. deoxyinosine transport
   2'-deoxyinosine [extracellular] -> 2'-deoxyinosine [cytoplasm]

68. dTTP uniport
   dTTP [extracellular] <-> dTTP [cytoplasm]

69. ethanol transport
   ethanol [cytoplasm] <-> ethanol [extracellular]

70. myristate (n-C14:0) transport
   myristate [extracellular] <-> myristate [cytoplasm]

71. formate transport
   fumarate [extracellular] <-> fumarate [cytoplasm]

72. glycoaldehyde transport
   glycolaldehyde [extracellular] <-> glycolaldehyde [cytoplasm]

73. guanosine transport
   guanosine [extracellular] -> guanosine [cytoplasm]

74. H+ diffusion
   H+ [extracellular] -> H+ [cytoplasm]

75. hexadecanoate (n-C16:0) transport
   palmitate [extracellular] <-> palmitate [cytoplasm]
   Genes: FAT1 [YBR041W]

76. hexadecenoate (n-C16:1) transport
   palmitoleate [extracellular] <-> palmitoleate [cytoplasm]
   Genes: FAT1 [YBR041W]

77. hypoxanthine transport
   hypoxanthine [extracellular] <-> hypoxanthine [cytoplasm]

78. indole-3-acetaldehyde transport
   indol-3-ylacetaldehyde [cytoplasm] <-> indol-3-ylacetaldehyde [extracellular]

79. inosine transport
   inosine [extracellular] -> inosine [cytoplasm]

80. isoamyl alcohol transport
   isoamylol [cytoplasm] <-> isoamylol [extracellular]

81. isobutyl alcohol transport
   isobutanol [cytoplasm] <-> isobutanol [extracellular]

82. L-arabinitol transport
   L-arabinitol [extracellular] <-> L-arabinitol [cytoplasm]

83. L-homoserine transport
   L-homoserine [extracellular] <-> L-homoserine [cytoplasm]

84. L-malate transport
   (S)-malate [extracellular] <-> (S)-malate [cytoplasm]

85. alpha-ketoglutarate/malate transporter
   (S)-malate [extracellular] + 2-oxoglutarate [cytoplasm] <-> (S)-malate [cytoplasm] + 2-oxoglutarate [extracellular]

86. 2-oxoglutarate transport
   2-oxoglutarate [extracellular] <-> 2-oxoglutarate [cytoplasm]

87. L-sorbose transport
   L-sorbose [extracellular] <-> L-sorbose [cytoplasm]
   Genes: HXT15 [YDL245C] or HXT7 [YDR342C] or HXT6 [YDR343C] or HXT3 [YDR345C] or HXT13 [YEL069C] or HXT10 [YFL011W] or HXT4 [YHR092C] or HXT5 [YHR096C] or HXT8 [YJL214W] or HXT9 [YJL219W] or HXT16 [YJR158W] or HXT17 [YNR072W] or HXT11 [YOL156W]

88. NMN transport
   NMN [extracellular] -> NMN [cytoplasm]

89. O2 transport
   oxygen [extracellular] <-> oxygen [cytoplasm]

90. octadecanoate (n-C18:0) transport
   stearate [extracellular] <-> stearate [cytoplasm]
   Genes: FAT1 [YBR041W]

91. oxaloacetate transport
   oxaloacetate [cytoplasm] <-> oxaloacetate [extracellular]

92. PAP uniport
   adenosine 3',5'-bismonophosphate [extracellular] <-> adenosine 3',5'-bismonophosphate [cytoplasm]

93. phenylacetaldehyde transport
   phenylacetaldehyde [cytoplasm] <-> phenylacetaldehyde [extracellular]

94. riboflavin transport
   riboflavin [extracellular] -> riboflavin [cytoplasm]
   Genes: MCH5 [YOR306C]

95. succinate transport
   succinate [extracellular] <-> succinate [cytoplasm]

96. thymidine transport
   thymidine [extracellular] <-> thymidine [cytoplasm]

97. tryptophol transport
   tryptophol [cytoplasm] <-> tryptophol [extracellular]

98. xanthine transport
   9H-xanthine [extracellular] <-> 9H-xanthine [cytoplasm]

99. xanthosine transport
   xanthosine [extracellular] -> xanthosine [cytoplasm]

100. 14-demethyllanosterol transport
   14-demethyllanosterol [extracellular] <-> 14-demethyllanosterol [cytoplasm]

101. ergosta-5,7,22,24(28)-tetraen-3beta-ol transport
   ergosta-5,7,22,24(28)-tetraen-3beta-ol [extracellular] <-> ergosta-5,7,22,24(28)-tetraen-3beta-ol [cytoplasm]

102. octanoate (n-C8:0) transport
   octanoate [extracellular] <-> octanoate [cytoplasm]

103. decanoate (n-C10:0) transport
   decanoate [extracellular] <-> decanoate [cytoplasm]

104. laurate (n-C12:0) transport
   laurate [extracellular] <-> laurate [cytoplasm]
   Genes: FAT1 [YBR041W]

105. octadecenoate (n-C18:1) transport
   oleate [extracellular] <-> oleate [cytoplasm]
   Genes: FAT1 [YBR041W]

106. Sodium transport ATPase 5 (EC 3.6.3.7)
   ATP [cytoplasm] + H2O [cytoplasm] + sodium [cytoplasm] -> ADP [cytoplasm] + H+ [cytoplasm] + phosphate [cytoplasm] + sodium [extracellular]
   Genes: ENA5 [YDR038C] or ENA2 [YDR039C] or ENA1 [YDR040C]
   Note: added after new annotation (PR #142)

107. Broad-range acid phosphatase DET1 (EC 3.1.3.-) (Decreased ergosterol transport protein 1)
   ATP [cytoplasm] + H2O [cytoplasm] + sterols [extracellular] <-> ADP [cytoplasm] + H+ [cytoplasm] + phosphate [cytoplasm] + sterols [cytoplasm]
   Genes: DET1 [YDR051C] or YOL075C
   Note: added after new annotation (PR #142)

108. glycerol 2-phosphate(2-) transport
   glycerol 2-phosphate(2-) [extracellular] <-> glycerol 2-phosphate(2-) [cytoplasm]
   Note: added after the Biolog update (PR #149); bigg:GLYC2Ptex;glycerol 2-phosphate(2-)_P Source | MetaNetX ID curated (PR #220)

109. L-Threonine phosphate transport in via proton symport
   H+ [extracellular] + O-phospho-L-threonine [extracellular] <-> H+ [cytoplasm] + O-phospho-L-threonine [cytoplasm]
   Note: added after the Biolog update (PR #149); seed:rxn11407;O-phospho-L-threonine_P Source

110. Guanosine transport via proton symport
   H+ [extracellular] + guanosine 2'-monophosphate [extracellular] <-> H+ [cytoplasm] + guanosine 2'-monophosphate [cytoplasm]
   Note: added after the Biolog update (PR #149); guanosine 2'-monophosphate_P Source

111. Guanosine transport via proton symport(for 3'-GMP)
   H+ [extracellular] + 3'-GMP [extracellular] <-> H+ [cytoplasm] + 3'-GMP [cytoplasm]
   Note: added after the Biolog update (PR #149); 3'-GMP_P Source

112. 2-Phosphoglycolate transport in/out via proton symport
   H+ [extracellular] + 2-phosphoglycolate [extracellular] <-> H+ [cytoplasm] + 2-phosphoglycolate [cytoplasm]
   Note: added after the Biolog update (PR #149); seed:rxn05473;2-phosphoglycolate_P Source

113. cysteamine S-phosphate transport via proton symport
   cysteamine S-phosphate [extracellular] <-> cysteamine S-phosphate [cytoplasm]
   Note: added after the Biolog update (PR #149); cysteamine S-phosphate_P Source

114. 2-aminobutyrate transport
   H+ [extracellular] + 2-aminobutanoate [extracellular] <-> H+ [cytoplasm] + 2-aminobutanoate [cytoplasm]
   Note: added after the Biolog update (PR #149); 2-aminobutanoate_N Source

115. Uridine 2'-phosphate transport in via proton symport
   H+ [extracellular] + uridine 2'-phosphate [extracellular] <-> H+ [cytoplasm] + uridine 2'-phosphate [cytoplasm]
   Note: added after the Biolog update (PR #149); seed:rxn11403;uridine 2'-phosphate_P Source

116. 3'-UMP transport in via proton symport
   H+ [extracellular] + 3'-UMP [extracellular] <-> H+ [cytoplasm] + 3'-UMP [cytoplasm]
   Note: added after the Biolog update (PR #149); seed:rxn05480;3'-UMP_P Source

117. Gly-Met transport via proton symport
   H+ [extracellular] + Gly-Met [extracellular] <-> H+ [cytoplasm] + Gly-Met [cytoplasm]
   Genes: DAL5 [YJR152W] or PTR2 [YKR093W]
   Note: added after the Biolog update (PR #149); seed:rxn12552;Gly-Met_N Source

118. N-phosphocreatine transport
   H+ [extracellular] + N-phosphocreatine [extracellular] <-> H+ [cytoplasm] + N-phosphocreatine [cytoplasm]
   Note: added after the Biolog update (PR #149); N-phosphocreatine_P Source

119. creatinine transport
   H+ [extracellular] + creatinine [extracellular] <-> H+ [cytoplasm] + creatinine [cytoplasm]
   Note: added after the Biolog update (PR #149); N-phosphocreatine_P Source

120. L-arginine phosphate transport in/out via proton symport
   H+ [extracellular] + N(omega)-phospho-L-arginine [extracellular] <-> H+ [cytoplasm] + N(omega)-phospho-L-arginine [cytoplasm]
   Note: added after the Biolog update (PR #149); seed:rxn05502;N(omega)-phospho-L-arginine_P Source

121. Tripolyphosphate transport in via proton symport
   H+ [extracellular] + triphosphate [extracellular] <-> H+ [cytoplasm] + triphosphate [cytoplasm]
   Note: added after the Biolog update (PR #149); seed:rxn05717;triphosphate_P Source

122. Cytidine- 2'- Monophosphate transport in via proton symport
   H+ [extracellular] + cytidine 2'-phosphate [extracellular] <-> H+ [cytoplasm] + cytidine 2'-phosphate [cytoplasm]
   Note: added after the Biolog update (PR #149); seed:rxn05724;cytidine 2'-phosphate_P Source